UMP biosynthesis II in an organism or community that the file does not name
Subsystem of LPlantarum (Anna-cell/mimeco), a genome-scale metabolic model of an organism or community that the file does not name. It holds 11 reactions and 10 genes.

reaction | equation | compartment | EC | gene rule | PMID
rxn00414_c0: hydrogen-carbonate:L-glutamine amido-ligase (ADP-forming, carbamate-phosphorylating) | H2O + 2 ATP + L-Glutamine + H2CO3 => Phosphate + 2 H+ + 2 ADP + Carbamoylphosphate + L-Glutamate | cytosol | 6.3.5.5, 2.7.2.9 | (WP_003640511.1 or WP_013355199.1 or WP_013355827.1) and (WP_013355826.1 or WP_022637989.1 or WP_022638507.1) | -
rxn01018_c0: Carbamoyl-phosphate:L-aspartate carbamoyltransferase | Carbamoylphosphate + L-Aspartate <=> Phosphate + H+ + N-Carbamoyl-L-aspartate | cytosol | 2.1.3.2 | - | -
rxn01465_c0: (S)-Dihydroorotate amidohydrolase | H2O + S-Dihydroorotate <=> H+ + N-Carbamoyl-L-aspartate | cytosol | 3.5.2.3 | WP_013355828.1 | -
rxn07456_c0: rxn07456 | 2 ATP + NH3 + H2CO3 => Phosphate + 2 H+ + 2 ADP + Carbamoylphosphate | cytosol | 6.3.5.5, 2.7.2.9 | (WP_003640511.1 or WP_013355199.1 or WP_013355827.1) and (WP_013355826.1 or WP_022637989.1 or WP_022638507.1) | -
rxn08335_c0: (S)-dihydroorotate:quinone oxidoreductase | S-Dihydroorotate + Ubiquinone-8 => Orotate + Ubiquinol-8 | cytosol | 1.3.98.1, 1.3.3.1 | - | -
rxn01362_c0: Orotidine-5'-phosphate:diphosphate phospho-alpha-D-ribosyl-transferase | PRPP + Orotate => PPi + H+ + Orotidylic acid | cytosol | 2.4.2.10 | WP_003642611.1 | -
rxn00710_c0: orotidine-5'-phosphate carboxy-lyase (UMP-forming) | H+ + Orotidylic acid => CO2 + UMP | cytosol | 4.1.1.23 | WP_022638053.1 | -
rxn08336_c0: dihydroorotic acid (menaquinone-8) | S-Dihydroorotate + Menaquinone 8 => Orotate + Menaquinol 8 | cytosol | 1.3.98.1, 1.3.3.1 | WP_013355825.1 | -
rxn11759_c0: 5-fluorouridine monophosphate:diphosphate phospho-alpha-D-ribosyl-transferase | PRPP + 5-FU => PPi + 5-Fluorouridine monophosphate | cytosol | 2.4.2.10 | WP_003642611.1 | -
rxn13251_c0: Fumarate dependent DHORD | Fumarate + S-Dihydroorotate => Succinate + Orotate | cytosol | 1.3.98.1, 1.3.3.1 | WP_013355825.1 | -
rxn27812_c0: Dihydroorotate dehydrogenase | O2 + S-Dihydroorotate => H2O2 + Orotate | cytosol | 1.3.98.1, 1.3.3.1 | WP_013355825.1 | -